One subsystem of S26_minglc_871_04-11-2021 (andreas-wagner-uzh/community-assembly-2022), a genome-scale metabolic model of an organism or community that the file does not name: 8 reactions.
The model file names no subsystems; reactions are grouped by the subsystem or pathway that their identifiers have in BiGG, VMH, KEGG or MetaCyc, so a group may be only a fragment of its pathway.

reaction | equation | compartment | EC | gene rule | PMID
(S)-Malate:(acceptor) oxidoreductase | FAD + L-Malate <-> Oxaloacetate + fadh2 | cytosol | - | - | -
Pyrophosphate:oxaloacetate carboxy-lyase (transphosphorylating) | PPi + Oxaloacetate <-> Phosphate + CO2 + Phosphoenolpyruvate | cytosol | - | - | -
(S)-Lactate acetaldehyde-lyase | for + Acetaldehyde -> lac-L | cytosol | - | - | -
Acetyl-CoA:propanoate CoA-transferase | Acetyl-CoA + ppa <-> Acetate + Propionyl-CoA | cytosol | - | - | -
rxn00164 | enol-Oxaloacetate -> CO2 + Pyruvate | cytosol | - | - | -
Pyruvate:oxygen 2-oxidoreductase (phosphorylating) | O2 + Phosphate + Pyruvate -> CO2 + H2O2 + actp | cytosol | - | - | -
(S)-Lactaldehyde:NADP+ oxidoreductase | NADP + lald-L <-> NADPH + H+ + mthgxl | cytosol | - | - | -
2-Hydroxyethylenedicarboxylate hydro-lyase | enol-Oxaloacetate <-> H2O + 2-Butynedioic acid | cytosol | - | - | -

Subsystem: Pyruvate metabolism